One subsystem of AGORA2 Clostridium botulinum F str 230613, a genome-scale metabolic model of Clostridium botulinum F str 230613, version 2.01: 18 reactions and 8 genes.

reaction | equation | compartment | EC | gene rule | PMID
Hydrolysis of L-alanyl-L-aspartate | L-alanyl-L-aspartate + H2O ⇌ L-alanine + L-aspartate | cytosol | 3.4.11.23 | ((g.3249.peg.3629 or g.3249.peg.3233)) or ((g.3249.peg.1744 or g.3249.peg.3607)) or ((g.3249.peg.623 or g.3249.peg.2136 or g.3249.peg.1952)) or ((g.3249.peg.3059)) | -
Hydrolysis of L-alanyl-L-glutamine | L-alanyl-L-glutamine + H2O ⇌ L-alanine + L-glutamine | cytosol | 3.4.11.23 | ((g.3249.peg.3629 or g.3249.peg.3233)) or ((g.3249.peg.1744 or g.3249.peg.3607)) or ((g.3249.peg.1952 or g.3249.peg.2136 or g.3249.peg.623)) or ((g.3249.peg.3059)) | -
Hydrolysis of L-alanyl-L-glutamate | L-alanyl-L-glutamate + H2O ⇌ L-alanine + L-glutamate | cytosol | 3.4.11.23 | ((g.3249.peg.3233 or g.3249.peg.3629)) or ((g.3249.peg.1744 or g.3249.peg.3607)) or ((g.3249.peg.1952 or g.3249.peg.2136 or g.3249.peg.623)) or ((g.3249.peg.3059)) | -
Hydrolysis of L-alanylglycine | L-alanylglycine + H2O ⇌ L-alanine + Glycine | cytosol | 3.4.11.23 | ((g.3249.peg.3233 or g.3249.peg.3629)) or ((g.3249.peg.3607 or g.3249.peg.1744)) or ((g.3249.peg.2136 or g.3249.peg.1952 or g.3249.peg.623)) or ((g.3249.peg.3059)) | -
Hydrolysis of L-alanyl-L-histidine | L-alanyl-L-histidine + H2O ⇌ L-alanine + L-histidine | cytosol | 3.4.11.23 | ((g.3249.peg.3233 or g.3249.peg.3629)) or ((g.3249.peg.1744 or g.3249.peg.3607)) or ((g.3249.peg.1952 or g.3249.peg.2136 or g.3249.peg.623)) or ((g.3249.peg.3059)) | -
Hydrolysis of L-alanyl-L-leucine | L-alanyl-L-leucine + H2O ⇌ L-alanine + L-leucine | cytosol | 3.4.11.23 | ((g.3249.peg.3233 or g.3249.peg.3629)) or ((g.3249.peg.3607 or g.3249.peg.1744)) or ((g.3249.peg.623 or g.3249.peg.2136 or g.3249.peg.1952)) or ((g.3249.peg.3059)) | -
Hydrolysis of L-alanyl-L-threonine | L-alanyl-L-threonine + H2O ⇌ L-alanine + L-threonine | cytosol | 3.4.11.23 | ((g.3249.peg.3233 or g.3249.peg.3629)) or ((g.3249.peg.1744 or g.3249.peg.3607)) or ((g.3249.peg.623 or g.3249.peg.1952 or g.3249.peg.2136)) or ((g.3249.peg.3059)) | -
Hydrolysis of L-methionyl-L-alanine | H2O + L-methionyl-L-alanine ⇌ L-alanine + L-methionine | cytosol | 3.4.11.23 | ((g.3249.peg.3233 or g.3249.peg.3629)) or ((g.3249.peg.1744 or g.3249.peg.3607)) or ((g.3249.peg.623 or g.3249.peg.2136 or g.3249.peg.1952)) or ((g.3249.peg.3059)) | -
Hydrolysis of Glycyl-L-methionine | Glycyl-L-methionine + H2O ⇌ Glycine + L-methionine | cytosol | 3.4.11.23 | ((g.3249.peg.3233 or g.3249.peg.3629)) or ((g.3249.peg.1744 or g.3249.peg.3607)) or ((g.3249.peg.623 or g.3249.peg.2136 or g.3249.peg.1952)) or ((g.3249.peg.3059)) | -
Hydrolysis of Glycyl-L-asparagine | Glycyl-L-asparagine + H2O ⇌ L-asparagine + Glycine | cytosol | 3.4.11.23 | ((g.3249.peg.3629 or g.3249.peg.3233)) or ((g.3249.peg.3607 or g.3249.peg.1744)) or ((g.3249.peg.2136 or g.3249.peg.1952 or g.3249.peg.623)) or ((g.3249.peg.3059)) | -
Hydrolysis of Glycyl-L-aspartate | Glycyl-L-aspartate + H2O ⇌ L-aspartate + Glycine | cytosol | 3.4.11.23 | ((g.3249.peg.3233 or g.3249.peg.3629)) or ((g.3249.peg.3607 or g.3249.peg.1744)) or ((g.3249.peg.1952 or g.3249.peg.2136 or g.3249.peg.623)) or ((g.3249.peg.3059)) | -
Hydrolysis of Glycyl-L-glutamine | Glycyl-L-glutamine + H2O ⇌ L-glutamine + Glycine | cytosol | 3.4.11.23 | ((g.3249.peg.3233 or g.3249.peg.3629)) or ((g.3249.peg.3607 or g.3249.peg.1744)) or ((g.3249.peg.2136 or g.3249.peg.1952 or g.3249.peg.623)) or ((g.3249.peg.3059)) | -
Hydrolysis of Glycyl-L-glutamate | Glycyl-L-glutamate + H2O ⇌ L-glutamate + Glycine | cytosol | 3.4.11.23 | ((g.3249.peg.3233 or g.3249.peg.3629)) or ((g.3249.peg.1744 or g.3249.peg.3607)) or ((g.3249.peg.2136 or g.3249.peg.1952 or g.3249.peg.623)) or ((g.3249.peg.3059)) | -
Hydrolysis of Glycylleucine | Glycylleucine + H2O ⇌ Glycine + L-leucine | cytosol | 3.4.11.2 | ((g.3249.peg.3629 or g.3249.peg.3233)) or ((g.3249.peg.1744 or g.3249.peg.3607)) or ((g.3249.peg.623 or g.3249.peg.2136 or g.3249.peg.1952)) or ((g.3249.peg.3059)) | -
Hydrolysis of Glycylphenylalanine | Glycylphenylalanine + H2O ⇌ Glycine + L-phenylalanine | cytosol | 3.4.11.2 | ((g.3249.peg.3629 or g.3249.peg.3233)) or ((g.3249.peg.3607 or g.3249.peg.1744)) or ((g.3249.peg.623 or g.3249.peg.1952 or g.3249.peg.2136)) or ((g.3249.peg.3059)) | -
Hydrolysis of Prolylglycine | Glycylproline + H2O ⇌ Glycine + L-proline | cytosol | 3.4.13.18 | ((g.3249.peg.3629 or g.3249.peg.3233)) or ((g.3249.peg.1744 or g.3249.peg.3607)) or ((g.3249.peg.2136 or g.3249.peg.1952 or g.3249.peg.623)) or ((g.3249.peg.3059)) | -
Hydrolysis of Glycyl-L-tyrosine | Glycyl-L-tyrosine + H2O ⇌ Glycine + L-tyrosine | cytosol | 3.4.11.23 | ((g.3249.peg.3233 or g.3249.peg.3629)) or ((g.3249.peg.1744 or g.3249.peg.3607)) or ((g.3249.peg.623 or g.3249.peg.2136 or g.3249.peg.1952)) or ((g.3249.peg.3059)) | -
Gly-Cys aminopeptidase | Gly-Cys + H2O → L-cysteine + Glycine | cytosol | - | ((g.3249.peg.3629 or g.3249.peg.3233)) or ((g.3249.peg.1744 or g.3249.peg.3607)) or ((g.3249.peg.1952 or g.3249.peg.2136 or g.3249.peg.623)) or ((g.3249.peg.3059)) | -

Subsystem: Peptide metabolism